Starch and sucrose metabolism in Eggerthella sp. YY7918
Subsystem of KBase model GCF_000270285.1, a genome-scale metabolic model of Eggerthella sp. YY7918. It holds 3 reactions and 2 genes.
The model file names no subsystems; reactions are grouped by the subsystem or pathway that their identifiers have in BiGG, VMH, KEGG or MetaCyc, so a group may be only a fragment of its pathway.

1. Trehalose-6-phosphate phosphohydrolase, EC 3.1.3.12
   H2O + Trehalose 6-phosphate ⇌ Phosphate + TRHL  (cytosol)
   Genes: EGYY_RS08780

2. CTP:alpha-D-glucose-1-phosphate cytidylyltransferase, EC 2.7.7.33
   CTP + Glucose-1-phosphate ⇌ PPi + CDP-glucose  (cytosol)
   Genes: EGYY_RS07545

3. alpha,alpha-Trehalose glucohydrolase, EC 3.2.1.28
   2 D-Glucose → H2O + TRHL  (cytosol)

Genes: EGYY_RS08780, EGYY_RS07545